Selenoamino acid metabolism in Salmonella enterica subsp enterica serovar Virchow str SL491
Subsystem of AGORA2 Salmonella enterica subsp enterica serovar Virchow str SL491, a genome-scale metabolic model of Salmonella enterica subsp enterica serovar Virchow str SL491, version 2.01. It holds 3 reactions and 4 genes.

1. Se-Adenosylselenohomocysteine Hydrolase, EC 3.3.1.1
   H2O + Se-Adenosylselenohomocysteine → Adenosine + Selenohomocysteine  (cytosol)
   Genes: WP_001007166.1
   MetaNetX MNXR4794

2. Selenophosphate Synthase, EC 2.7.9.3
   ATP + H2O + Selenide → AMP + phosphate + Selenophosphate  (cytosol)
   Genes: SEV_RS18435 or WP_000434523.1
   MetaNetX MNXR84186

3. selenocysteine synthase, EC 2.9.1.1
   Selenophosphate + L-Seryl-tRNA(Sec) → H+ + phosphate + L-Selenocysteinyl-tRNA(Sec)  (cytosol)
   Genes: WP_000933978.1

Genes: WP_001007166.1, WP_000933978.1, SEV_RS18435, WP_000434523.1